One subsystem of KBase model GCF_000953475.1, a genome-scale metabolic model of Methylacidiphilum fumariolicum SolV: 3 reactions and 4 genes.
The model file names no subsystems; reactions are grouped by the subsystem or pathway that their identifiers have in BiGG, VMH, KEGG or MetaCyc, so a group may be only a fragment of its pathway.

reaction | equation | compartment | EC | gene rule | PMID
AMP,sulfite:thioredoxin-disulfide oxidoreductase(adenosine-5'-phosphosulfate-forming) | APS + trdrd -> AMP + H+ + Sulfite + trdox | cytosol | 1.8.4.10 | MFUMSOLV_RS10555 | -
hydrogen-sulfide:NADP+ oxidoreductase | 3 H2O + 3 NADP + H2S <-> 3 NADPH + 3 H+ + Sulfite | cytosol | 1.8.1.2, 1.8.2.2 | MFUMSOLV_RS09185 and MFUMSOLV_RS02745 and MFUMSOLV_RS10110 | -
adenosine 3',5'-bisphosphate,sulfite:oxidized-thioredoxin oxidoreductase (3'-phosphoadenosine-5'-phosphosulfate -forming) | 3-phosphoadenylylsulfate + trdrd -> Adenosine 3-5-bisphosphate + H+ + Sulfite + trdox | cytosol | 1.8.4.8 | MFUMSOLV_RS10555 | -

Subsystem: Sulfur metabolism